Xenobiotics metabolism in Streptococcus agalactiae GB00557
Subsystem of AGORA2 Streptococcus agalactiae GB00557, a genome-scale metabolic model of Streptococcus agalactiae GB00557, version 2.01. It holds 26 reactions and 21 genes.

- Aldophosphamide + proton + Nicotinamide adenine dinucleotide - reduced ⇌ Alcophosphamide + Nicotinamide adenine dinucleotide in the cytosol. alcophosphamide:NAD+ oxidoreductase, encoded by SAG0329_RS114695 or SAG0329_RS114690 or QOR44_RS07990.
- Water + Nicotinamide adenine dinucleotide + o-Formylbenzoic acid ⇌ 2 proton + Nicotinamide adenine dinucleotide - reduced + Phthalate in the cytosol. 2-carboxybenzaldehyde dehydrogenase, encoded by WP_000542446.1 or SAG0329_RS119900.
- cis-3-Chloro-2-propene-1-ol + Nicotinamide adenine dinucleotide ⇌ cis-3-Chloroallyl aldehyde + proton + Nicotinamide adenine dinucleotide - reduced in the cytosol. cis-3-Chloro-2-propene-1-ol:NAD+ oxidoreductase, encoded by SAG0329_RS114690 or SAG0329_RS114695 or QOR44_RS07990.
- Cyclopropylmelamine + Water + proton ⇌ N-Cyclopropylammeline + Ammonium in the cytosol. Cyromazine hydrolase, encoded by SAG0329_RS113265.
- N-Cyclopropylammeline + Water + proton ⇌ N-Cyclopropylammelide + Ammonium in the cytosol. N-Cyclopropylammeline Hydrolase, encoded by SAG0329_RS113265.
- N-Cyclopropylammelide + Water + proton ⇌ Cyanuric acid + Cyclopropylamine in the cytosol. N-Cyclopropylammelide Hydrolase, encoded by SAG0329_RS113265.
- Dichloromethane + Water ⇌ 2 Hydrochloric Acid + formaldehyde in the cytosol. Dichloromethane chloride-lyase (chloride-hydrolysing), encoded by WP_000149079.1 or SAG0329_RS119700.
- formaldehyde + Mycothiol + Nicotinamide adenine dinucleotide ⇌ proton + Nicotinamide adenine dinucleotide - reduced + S-Formylmycothiol in the cytosol. formaldehyde:NAD+ oxidoreductase (mycothiol-formylating), encoded by WP_000542446.1 or SAG0329_RS119900.
- 5-Deoxy-5-fluorocytidine + Water + proton ⇌ 5-Deoxy-5-fluorouridine + Ammonium in the cytosol. 5-deoxy-5-fluorocytidine aminohydrolase, encoded by SAG0329_RS112060.
- N-Formimino-L-aspartate ⇌ Water + Imidazolone acetate in the cytosol. N-Formimino-L-aspartate hydroxylase, encoded by SAG0329_RS113695.
- 5-Fluorouracil + proton + 5-Phospho-alpha-D-ribose 1-diphosphate ⇌ 5-Fluorouridine monophosphate + Diphosphate in the cytosol. 5-fluorouridine monophosphate:diphosphate phospho-alpha-D-ribosyl-transferase, encoded by WP_000220675.1 or SAG0329_RS114550.
- epsilon-Caprolactam + Water ⇌ 6-Aminohexanoate in the cytosol. 2-Hydroxy-cyclohexan-1-one amidohydrolase, encoded by SAG0329_RS113695.
- Chloral Hydrate + proton + Nicotinamide adenine dinucleotide - reduced → Trichloroethanol + Water + Nicotinamide adenine dinucleotide in the cytosol. Trichloroethanol:NAD+ Oxidoreductase (EC 1.1.1.1), encoded by SAG0329_RS114695 or SAG0329_RS114690 or QOR44_RS07990.
- 2-Hydroxy-4-hydroxymethyl-benzaldehyde + Water + Nicotinamide adenine dinucleotide ⇌ 4-Hydroxymethylsalicylate + 2 proton + Nicotinamide adenine dinucleotide - reduced in the cytosol. 4-Hydroxymethylsalicylaldehyde: NAD+ Oxidoreductase, encoded by SAG0329_RS119900 or WP_000542446.1.
- 1-Hydroxy-2-naphthaldehyde + Water + Nicotinamide adenine dinucleotide ⇌ 1-Hydroxy-2-naphthoate + 2 proton + Nicotinamide adenine dinucleotide - reduced in the cytosol. 1-Hydroxy-2-naphthaldehyde: NAD+ Oxidoreductase, encoded by SAG0329_RS119900 or WP_000542446.1.
- 4-Hydroxy-5-phenyltetrahydro-1,3-oxazin-2-one + Nicotinamide adenine dinucleotide ⇌ 5-Phenyl-1,3-oxazinane-2,4-dione + proton + Nicotinamide adenine dinucleotide - reduced in the cytosol. 4-hydroxy-5-phenyltetrahydro-1,3-oxazin-2-one:NAD+ oxidoreductase, encoded by QOR44_RS07990 or SAG0329_RS114695 or SAG0329_RS114690.
- ATP + Deoxy-5-methylcytidylate ⇌ 5-Methyldeoxycytidine diphosphate + ADP in the cytosol. ATP:5-methyldeoxycytidine-5-phosphate phosphotransferase, encoded by pyrH.
- Water + 2-Hydroxy-3-methylbenzaldehyde + Nicotinamide adenine dinucleotide ⇌ 3-Methylsalicylate + 2 proton + Nicotinamide adenine dinucleotide - reduced in the cytosol. 3-Methylsalicylaldehyde: NAD+ Oxidoreductase, encoded by SAG0329_RS119900 or WP_000542446.1.
- 1-Naphthaldehyde + Water + Nicotinamide adenine dinucleotide ⇌ alpha-Naphthoic acid + 2 proton + Nicotinamide adenine dinucleotide - reduced in the cytosol. 1-Naphthaldehyde: NAD+ Oxidoreductase, encoded by WP_000542446.1 or SAG0329_RS119900.
- 2-Naphthaldehyde + Water + Nicotinamide adenine dinucleotide ⇌ beta-Naphthoic acid + 2 proton + Nicotinamide adenine dinucleotide - reduced in the cytosol. 2-Naphthaldehyde: NAD+ Oxidoreductase, encoded by SAG0329_RS119900 or WP_000542446.1.
- 2-Phenyl-1,3-propanediol monocarbamate + Nicotinamide adenine dinucleotide ⇌ 3-Carbamoyl-2-phenylpropionaldehyde + proton + Nicotinamide adenine dinucleotide - reduced in the cytosol. 2-phenyl-1,3-propanediol monocarbamate:NAD+ oxidoreductase, encoded by QOR44_RS07990 or SAG0329_RS114695 or SAG0329_RS114690.
- ATP + Streptomycin ⇌ ADP + Streptomycin 6-phosphate in the cytosol. ATP:streptomycin 6-phosphotransferase, encoded by SAG0329_RS115530 or WP_000909520.1.
- Water + Triacetate lactone ⇌ Triacetate in the cytosol. Triacetolactone lactonohydrolase, encoded by SAG0329_RS114625.
- Nicotinamide adenine dinucleotide + trans-3-Chloro-2-propene-1-ol ⇌ proton + Nicotinamide adenine dinucleotide - reduced + trans-3-Chloroallyl aldehyde in the cytosol. trans-3-Chloro-2-propene-1-ol:NAD+ oxidoreductase, encoded by SAG0329_RS114695 or SAG0329_RS114690 or QOR44_RS07990.
- 6-Thioinosine 5-monophosphate + Water + Nicotinamide adenine dinucleotide ⇌ 6-Thioxanthine 5-monophosphate + proton + Nicotinamide adenine dinucleotide - reduced in the cytosol. 6-thioinosine 5-monophosphate:NAD+ oxidoreductase, encoded by WP_000073444.1.
- ATP + Viomycin ⇌ ADP + proton + O-Phosphoviomycin in the cytosol. ATP:viomycin O-phosphotransferase, encoded by SAG0329_RS117195 or WP_000744289.1 or WP_000177411.1 or WP_000833755.1.

Genes: SAG0329_RS114695, SAG0329_RS114690, QOR44_RS07990, WP_000542446.1, SAG0329_RS119900, SAG0329_RS113265, WP_000149079.1, SAG0329_RS119700, SAG0329_RS112060, SAG0329_RS113695, WP_000220675.1, SAG0329_RS114550, pyrH, SAG0329_RS115530, WP_000909520.1, SAG0329_RS114625, WP_000073444.1, SAG0329_RS117195, WP_000744289.1, WP_000177411.1, WP_000833755.1